One subsystem of Model Exported from COBRA Toolbox (emilpaulitz/PCM), a genome-scale metabolic model of an organism or community that the file does not name: 539 reactions and 60 genes (part 3 of 20).

reaction | equation | compartment | EC | gene rule | PMID
Mehler reaction, oxygen reduction from PSI | O2, oxygen + Reduced ferredoxin + 0.00908125 prot_G00066 + 0.00905254 prot_G00078 + 0.0144818 prot_G00204 + 0.0133527 prot_G00294 + 0.00779213 prot_G00305 + 0.0101651 prot_G00310 + 0.0110078 prot_G00610 + 0.00888745 prot_G00994 + 0.0137037 prot_G01108 + 0.0110085 prot_G01206 + 0.0496691 prot_G01569 + 0.0500043 prot_G01575 + 0.00296727 prot_P56768 + 0.00359532 prot_P56769 + 0.00648722 prot_P62090 → Oxidized ferredoxin + Superoxide | chloroplast | 1.97.1.12 | ATTul_0_CG10200 and ATTul_0_CG10290 and ATTul_0_1G12090 and ATTul_0_1G17210 and ATTul_0_1G37170 and ATTul_0_1G38110 and ATTul_0_1G47880 and ATTul_0_1G51040 and ATTul_0_2G45570 and ATTul_0_4G20280 and ATTul_0_4G36330 and ATTul_0_5G62220 and AtCg00510 and AtCg00630 and AtCg01060 | -
photosystem I | Oxidized ferredoxin + Photon + Reduced plastocyanin + 0.00908125 prot_G00066 + 0.00905254 prot_G00078 + 0.0144818 prot_G00204 + 0.0133527 prot_G00294 + 0.00779213 prot_G00305 + 0.0101651 prot_G00310 + 0.0110078 prot_G00610 + 0.00888745 prot_G00994 + 0.0137037 prot_G01108 + 0.0110085 prot_G01206 + 0.0496691 prot_G01569 + 0.0500043 prot_G01575 + 0.00296727 prot_P56768 + 0.00359532 prot_P56769 + 0.00648722 prot_P62090 → Reduced ferredoxin + Oxidized plastocyanin | chloroplast | 1.97.1.12 | ATTul_0_CG10200 and ATTul_0_CG10290 and ATTul_0_1G12090 and ATTul_0_1G17210 and ATTul_0_1G37170 and ATTul_0_1G38110 and ATTul_0_1G47880 and ATTul_0_1G51040 and ATTul_0_2G45570 and ATTul_0_4G20280 and ATTul_0_4G36330 and ATTul_0_5G62220 and AtCg00510 and AtCg00630 and AtCg01060 | -
Mehler reaction, oxygen reduction from PSI | O2, oxygen + Reduced ferredoxin + 0.00908125 prot_G00066 + 0.00905254 prot_G00078 + 0.0144818 prot_G00204 + 0.0133527 prot_G00294 + 0.00779213 prot_G00305 + 0.0101651 prot_G00310 + 0.0110078 prot_G00610 + 0.00888745 prot_G00994 + 0.0137037 prot_G01108 + 0.0110085 prot_G01206 + 0.0496691 prot_G01569 + 0.0500043 prot_G01664 + 0.00296727 prot_P56768 + 0.00359532 prot_P56769 + 0.00648722 prot_P62090 → Oxidized ferredoxin + Superoxide | chloroplast | 1.97.1.12 | ATTul_0_CG10200 and ATTul_0_CG10210 and ATTul_0_1G12090 and ATTul_0_1G17210 and ATTul_0_1G37170 and ATTul_0_1G38110 and ATTul_0_1G47880 and ATTul_0_1G51040 and ATTul_0_2G45570 and ATTul_0_4G20280 and ATTul_0_4G36330 and ATTul_0_5G62220 and AtCg00510 and AtCg00630 and AtCg01060 | -
photosystem I | Oxidized ferredoxin + Photon + Reduced plastocyanin + 0.00908125 prot_G00066 + 0.00905254 prot_G00078 + 0.0144818 prot_G00204 + 0.0133527 prot_G00294 + 0.00779213 prot_G00305 + 0.0101651 prot_G00310 + 0.0110078 prot_G00610 + 0.00888745 prot_G00994 + 0.0137037 prot_G01108 + 0.0110085 prot_G01206 + 0.0496691 prot_G01569 + 0.0500043 prot_G01664 + 0.00296727 prot_P56768 + 0.00359532 prot_P56769 + 0.00648722 prot_P62090 → Reduced ferredoxin + Oxidized plastocyanin | chloroplast | 1.97.1.12 | ATTul_0_CG10200 and ATTul_0_CG10210 and ATTul_0_1G12090 and ATTul_0_1G17210 and ATTul_0_1G37170 and ATTul_0_1G38110 and ATTul_0_1G47880 and ATTul_0_1G51040 and ATTul_0_2G45570 and ATTul_0_4G20280 and ATTul_0_4G36330 and ATTul_0_5G62220 and AtCg00510 and AtCg00630 and AtCg01060 | -
Mehler reaction, oxygen reduction from PSI | O2, oxygen + Reduced ferredoxin + 0.00905254 prot_G00078 + 0.0144818 prot_G00204 + 0.0133527 prot_G00294 + 0.00779213 prot_G00305 + 0.0101651 prot_G00310 + 0.00900086 prot_G00524 + 0.0110078 prot_G00610 + 0.00904034 prot_G00884 + 0.0137037 prot_G01108 + 0.0110085 prot_G01206 + 0.0496691 prot_G01584 + 0.0500043 prot_G01661 + 0.00296727 prot_P56768 + 0.00359532 prot_P56769 + 0.00648722 prot_P62090 → Oxidized ferredoxin + Superoxide | chloroplast | 1.97.1.12 | ATTul_0_CG10380 and ATTul_0_CG10390 and ATTul_0_1G12090 and ATTul_0_1G17210 and ATTul_0_1G37170 and ATTul_0_1G38110 and ATTul_0_1G51040 and ATTul_0_2G20230 and ATTul_0_2G45570 and ATTul_0_3G25220 and ATTul_0_4G20280 and ATTul_0_5G62220 and AtCg00510 and AtCg00630 and AtCg01060 | -
photosystem I | Oxidized ferredoxin + Photon + Reduced plastocyanin + 0.00905254 prot_G00078 + 0.0144818 prot_G00204 + 0.0133527 prot_G00294 + 0.00779213 prot_G00305 + 0.0101651 prot_G00310 + 0.00900086 prot_G00524 + 0.0110078 prot_G00610 + 0.00904034 prot_G00884 + 0.0137037 prot_G01108 + 0.0110085 prot_G01206 + 0.0496691 prot_G01584 + 0.0500043 prot_G01661 + 0.00296727 prot_P56768 + 0.00359532 prot_P56769 + 0.00648722 prot_P62090 → Reduced ferredoxin + Oxidized plastocyanin | chloroplast | 1.97.1.12 | ATTul_0_CG10380 and ATTul_0_CG10390 and ATTul_0_1G12090 and ATTul_0_1G17210 and ATTul_0_1G37170 and ATTul_0_1G38110 and ATTul_0_1G51040 and ATTul_0_2G20230 and ATTul_0_2G45570 and ATTul_0_3G25220 and ATTul_0_4G20280 and ATTul_0_5G62220 and AtCg00510 and AtCg00630 and AtCg01060 | -
Mehler reaction, oxygen reduction from PSI | O2, oxygen + Reduced ferredoxin + 0.00905254 prot_G00078 + 0.0144818 prot_G00204 + 0.0133527 prot_G00294 + 0.00779213 prot_G00305 + 0.0101651 prot_G00310 + 0.00900086 prot_G00524 + 0.0110078 prot_G00610 + 0.00904034 prot_G00884 + 0.0137037 prot_G01108 + 0.0110085 prot_G01206 + 0.0500043 prot_G01575 + 0.0496691 prot_G01584 + 0.00296727 prot_P56768 + 0.00359532 prot_P56769 + 0.00648722 prot_P62090 → Oxidized ferredoxin + Superoxide | chloroplast | 1.97.1.12 | ATTul_0_CG10290 and ATTul_0_CG10380 and ATTul_0_1G12090 and ATTul_0_1G17210 and ATTul_0_1G37170 and ATTul_0_1G38110 and ATTul_0_1G51040 and ATTul_0_2G20230 and ATTul_0_2G45570 and ATTul_0_3G25220 and ATTul_0_4G20280 and ATTul_0_5G62220 and AtCg00510 and AtCg00630 and AtCg01060 | -
photosystem I | Oxidized ferredoxin + Photon + Reduced plastocyanin + 0.00905254 prot_G00078 + 0.0144818 prot_G00204 + 0.0133527 prot_G00294 + 0.00779213 prot_G00305 + 0.0101651 prot_G00310 + 0.00900086 prot_G00524 + 0.0110078 prot_G00610 + 0.00904034 prot_G00884 + 0.0137037 prot_G01108 + 0.0110085 prot_G01206 + 0.0500043 prot_G01575 + 0.0496691 prot_G01584 + 0.00296727 prot_P56768 + 0.00359532 prot_P56769 + 0.00648722 prot_P62090 → Reduced ferredoxin + Oxidized plastocyanin | chloroplast | 1.97.1.12 | ATTul_0_CG10290 and ATTul_0_CG10380 and ATTul_0_1G12090 and ATTul_0_1G17210 and ATTul_0_1G37170 and ATTul_0_1G38110 and ATTul_0_1G51040 and ATTul_0_2G20230 and ATTul_0_2G45570 and ATTul_0_3G25220 and ATTul_0_4G20280 and ATTul_0_5G62220 and AtCg00510 and AtCg00630 and AtCg01060 | -
Mehler reaction, oxygen reduction from PSI | O2, oxygen + Reduced ferredoxin + 0.00905254 prot_G00078 + 0.0144818 prot_G00204 + 0.0133527 prot_G00294 + 0.00779213 prot_G00305 + 0.0101651 prot_G00310 + 0.00900086 prot_G00524 + 0.0110078 prot_G00610 + 0.00904034 prot_G00884 + 0.0137037 prot_G01108 + 0.0110085 prot_G01206 + 0.0490568 prot_G01651 + 0.0500043 prot_G01661 + 0.00296727 prot_P56768 + 0.00359532 prot_P56769 + 0.00648722 prot_P62090 → Oxidized ferredoxin + Superoxide | chloroplast | 1.97.1.12 | ATTul_0_CG10280 and ATTul_0_CG10390 and ATTul_0_1G12090 and ATTul_0_1G17210 and ATTul_0_1G37170 and ATTul_0_1G38110 and ATTul_0_1G51040 and ATTul_0_2G20230 and ATTul_0_2G45570 and ATTul_0_3G25220 and ATTul_0_4G20280 and ATTul_0_5G62220 and AtCg00510 and AtCg00630 and AtCg01060 | -
photosystem I | Oxidized ferredoxin + Photon + Reduced plastocyanin + 0.00905254 prot_G00078 + 0.0144818 prot_G00204 + 0.0133527 prot_G00294 + 0.00779213 prot_G00305 + 0.0101651 prot_G00310 + 0.00900086 prot_G00524 + 0.0110078 prot_G00610 + 0.00904034 prot_G00884 + 0.0137037 prot_G01108 + 0.0110085 prot_G01206 + 0.0490568 prot_G01651 + 0.0500043 prot_G01661 + 0.00296727 prot_P56768 + 0.00359532 prot_P56769 + 0.00648722 prot_P62090 → Reduced ferredoxin + Oxidized plastocyanin | chloroplast | 1.97.1.12 | ATTul_0_CG10280 and ATTul_0_CG10390 and ATTul_0_1G12090 and ATTul_0_1G17210 and ATTul_0_1G37170 and ATTul_0_1G38110 and ATTul_0_1G51040 and ATTul_0_2G20230 and ATTul_0_2G45570 and ATTul_0_3G25220 and ATTul_0_4G20280 and ATTul_0_5G62220 and AtCg00510 and AtCg00630 and AtCg01060 | -
Mehler reaction, oxygen reduction from PSI | O2, oxygen + Reduced ferredoxin + 0.00905254 prot_G00078 + 0.0144818 prot_G00204 + 0.0133527 prot_G00294 + 0.00779213 prot_G00305 + 0.0101651 prot_G00310 + 0.00900086 prot_G00524 + 0.0110078 prot_G00610 + 0.00904034 prot_G00884 + 0.0137037 prot_G01108 + 0.0110085 prot_G01206 + 0.0496691 prot_G01584 + 0.0500043 prot_G01664 + 0.00296727 prot_P56768 + 0.00359532 prot_P56769 + 0.00648722 prot_P62090 → Oxidized ferredoxin + Superoxide | chloroplast | 1.97.1.12 | ATTul_0_CG10210 and ATTul_0_CG10380 and ATTul_0_1G12090 and ATTul_0_1G17210 and ATTul_0_1G37170 and ATTul_0_1G38110 and ATTul_0_1G51040 and ATTul_0_2G20230 and ATTul_0_2G45570 and ATTul_0_3G25220 and ATTul_0_4G20280 and ATTul_0_5G62220 and AtCg00510 and AtCg00630 and AtCg01060 | -
photosystem I | Oxidized ferredoxin + Photon + Reduced plastocyanin + 0.00905254 prot_G00078 + 0.0144818 prot_G00204 + 0.0133527 prot_G00294 + 0.00779213 prot_G00305 + 0.0101651 prot_G00310 + 0.00900086 prot_G00524 + 0.0110078 prot_G00610 + 0.00904034 prot_G00884 + 0.0137037 prot_G01108 + 0.0110085 prot_G01206 + 0.0496691 prot_G01584 + 0.0500043 prot_G01664 + 0.00296727 prot_P56768 + 0.00359532 prot_P56769 + 0.00648722 prot_P62090 → Reduced ferredoxin + Oxidized plastocyanin | chloroplast | 1.97.1.12 | ATTul_0_CG10210 and ATTul_0_CG10380 and ATTul_0_1G12090 and ATTul_0_1G17210 and ATTul_0_1G37170 and ATTul_0_1G38110 and ATTul_0_1G51040 and ATTul_0_2G20230 and ATTul_0_2G45570 and ATTul_0_3G25220 and ATTul_0_4G20280 and ATTul_0_5G62220 and AtCg00510 and AtCg00630 and AtCg01060 | -
Mehler reaction, oxygen reduction from PSI | O2, oxygen + Reduced ferredoxin + 0.00905254 prot_G00078 + 0.0144818 prot_G00204 + 0.0133527 prot_G00294 + 0.00779213 prot_G00305 + 0.0101651 prot_G00310 + 0.00900086 prot_G00524 + 0.0110078 prot_G00610 + 0.00904034 prot_G00884 + 0.0137037 prot_G01108 + 0.0110085 prot_G01206 + 0.0496691 prot_G01569 + 0.0500043 prot_G01661 + 0.00296727 prot_P56768 + 0.00359532 prot_P56769 + 0.00648722 prot_P62090 → Oxidized ferredoxin + Superoxide | chloroplast | 1.97.1.12 | ATTul_0_CG10200 and ATTul_0_CG10390 and ATTul_0_1G12090 and ATTul_0_1G17210 and ATTul_0_1G37170 and ATTul_0_1G38110 and ATTul_0_1G51040 and ATTul_0_2G20230 and ATTul_0_2G45570 and ATTul_0_3G25220 and ATTul_0_4G20280 and ATTul_0_5G62220 and AtCg00510 and AtCg00630 and AtCg01060 | -
photosystem I | Oxidized ferredoxin + Photon + Reduced plastocyanin + 0.00905254 prot_G00078 + 0.0144818 prot_G00204 + 0.0133527 prot_G00294 + 0.00779213 prot_G00305 + 0.0101651 prot_G00310 + 0.00900086 prot_G00524 + 0.0110078 prot_G00610 + 0.00904034 prot_G00884 + 0.0137037 prot_G01108 + 0.0110085 prot_G01206 + 0.0496691 prot_G01569 + 0.0500043 prot_G01661 + 0.00296727 prot_P56768 + 0.00359532 prot_P56769 + 0.00648722 prot_P62090 → Reduced ferredoxin + Oxidized plastocyanin | chloroplast | 1.97.1.12 | ATTul_0_CG10200 and ATTul_0_CG10390 and ATTul_0_1G12090 and ATTul_0_1G17210 and ATTul_0_1G37170 and ATTul_0_1G38110 and ATTul_0_1G51040 and ATTul_0_2G20230 and ATTul_0_2G45570 and ATTul_0_3G25220 and ATTul_0_4G20280 and ATTul_0_5G62220 and AtCg00510 and AtCg00630 and AtCg01060 | -
Mehler reaction, oxygen reduction from PSI | O2, oxygen + Reduced ferredoxin + 0.00905254 prot_G00078 + 0.0144818 prot_G00204 + 0.0133527 prot_G00294 + 0.00779213 prot_G00305 + 0.0101651 prot_G00310 + 0.00900086 prot_G00524 + 0.0110078 prot_G00610 + 0.00904034 prot_G00884 + 0.0137037 prot_G01108 + 0.0110085 prot_G01206 + 0.0500043 prot_G01575 + 0.0490568 prot_G01651 + 0.00296727 prot_P56768 + 0.00359532 prot_P56769 + 0.00648722 prot_P62090 → Oxidized ferredoxin + Superoxide | chloroplast | 1.97.1.12 | ATTul_0_CG10280 and ATTul_0_CG10290 and ATTul_0_1G12090 and ATTul_0_1G17210 and ATTul_0_1G37170 and ATTul_0_1G38110 and ATTul_0_1G51040 and ATTul_0_2G20230 and ATTul_0_2G45570 and ATTul_0_3G25220 and ATTul_0_4G20280 and ATTul_0_5G62220 and AtCg00510 and AtCg00630 and AtCg01060 | -
photosystem I | Oxidized ferredoxin + Photon + Reduced plastocyanin + 0.00905254 prot_G00078 + 0.0144818 prot_G00204 + 0.0133527 prot_G00294 + 0.00779213 prot_G00305 + 0.0101651 prot_G00310 + 0.00900086 prot_G00524 + 0.0110078 prot_G00610 + 0.00904034 prot_G00884 + 0.0137037 prot_G01108 + 0.0110085 prot_G01206 + 0.0500043 prot_G01575 + 0.0490568 prot_G01651 + 0.00296727 prot_P56768 + 0.00359532 prot_P56769 + 0.00648722 prot_P62090 → Reduced ferredoxin + Oxidized plastocyanin | chloroplast | 1.97.1.12 | ATTul_0_CG10280 and ATTul_0_CG10290 and ATTul_0_1G12090 and ATTul_0_1G17210 and ATTul_0_1G37170 and ATTul_0_1G38110 and ATTul_0_1G51040 and ATTul_0_2G20230 and ATTul_0_2G45570 and ATTul_0_3G25220 and ATTul_0_4G20280 and ATTul_0_5G62220 and AtCg00510 and AtCg00630 and AtCg01060 | -
Mehler reaction, oxygen reduction from PSI | O2, oxygen + Reduced ferredoxin + 0.00905254 prot_G00078 + 0.0144818 prot_G00204 + 0.00779213 prot_G00305 + 0.0101651 prot_G00310 + 0.0110078 prot_G00610 + 0.00904034 prot_G00884 + 0.00888745 prot_G00994 + 0.01352 prot_G01106 + 0.0137037 prot_G01108 + 0.0110085 prot_G01206 + 0.0490568 prot_G01651 + 0.0500043 prot_G01664 + 0.00296727 prot_P56768 + 0.00359532 prot_P56769 + 0.00648722 prot_P62090 → Oxidized ferredoxin + Superoxide | chloroplast | 1.97.1.12 | ATTul_0_CG10210 and ATTul_0_CG10280 and ATTul_0_1G17210 and ATTul_0_1G37170 and ATTul_0_1G38110 and ATTul_0_1G51040 and ATTul_0_2G45570 and ATTul_0_3G25220 and ATTul_0_4G13170 and ATTul_0_4G20280 and ATTul_0_4G36330 and ATTul_0_5G62220 and AtCg00510 and AtCg00630 and AtCg01060 | -
photosystem I | Oxidized ferredoxin + Photon + Reduced plastocyanin + 0.00905254 prot_G00078 + 0.0144818 prot_G00204 + 0.00779213 prot_G00305 + 0.0101651 prot_G00310 + 0.0110078 prot_G00610 + 0.00904034 prot_G00884 + 0.00888745 prot_G00994 + 0.01352 prot_G01106 + 0.0137037 prot_G01108 + 0.0110085 prot_G01206 + 0.0490568 prot_G01651 + 0.0500043 prot_G01664 + 0.00296727 prot_P56768 + 0.00359532 prot_P56769 + 0.00648722 prot_P62090 → Reduced ferredoxin + Oxidized plastocyanin | chloroplast | 1.97.1.12 | ATTul_0_CG10210 and ATTul_0_CG10280 and ATTul_0_1G17210 and ATTul_0_1G37170 and ATTul_0_1G38110 and ATTul_0_1G51040 and ATTul_0_2G45570 and ATTul_0_3G25220 and ATTul_0_4G13170 and ATTul_0_4G20280 and ATTul_0_4G36330 and ATTul_0_5G62220 and AtCg00510 and AtCg00630 and AtCg01060 | -
Mehler reaction, oxygen reduction from PSI | O2, oxygen + Reduced ferredoxin + 0.00905254 prot_G00078 + 0.0144818 prot_G00204 + 0.0133527 prot_G00294 + 0.00779213 prot_G00305 + 0.0101651 prot_G00310 + 0.00900086 prot_G00524 + 0.0110078 prot_G00610 + 0.00904034 prot_G00884 + 0.0137037 prot_G01108 + 0.0110085 prot_G01206 + 0.0490568 prot_G01651 + 0.0500043 prot_G01664 + 0.00296727 prot_P56768 + 0.00359532 prot_P56769 + 0.00648722 prot_P62090 → Oxidized ferredoxin + Superoxide | chloroplast | 1.97.1.12 | ATTul_0_CG10210 and ATTul_0_CG10280 and ATTul_0_1G12090 and ATTul_0_1G17210 and ATTul_0_1G37170 and ATTul_0_1G38110 and ATTul_0_1G51040 and ATTul_0_2G20230 and ATTul_0_2G45570 and ATTul_0_3G25220 and ATTul_0_4G20280 and ATTul_0_5G62220 and AtCg00510 and AtCg00630 and AtCg01060 | -
photosystem I | Oxidized ferredoxin + Photon + Reduced plastocyanin + 0.00905254 prot_G00078 + 0.0144818 prot_G00204 + 0.0133527 prot_G00294 + 0.00779213 prot_G00305 + 0.0101651 prot_G00310 + 0.00900086 prot_G00524 + 0.0110078 prot_G00610 + 0.00904034 prot_G00884 + 0.0137037 prot_G01108 + 0.0110085 prot_G01206 + 0.0490568 prot_G01651 + 0.0500043 prot_G01664 + 0.00296727 prot_P56768 + 0.00359532 prot_P56769 + 0.00648722 prot_P62090 → Reduced ferredoxin + Oxidized plastocyanin | chloroplast | 1.97.1.12 | ATTul_0_CG10210 and ATTul_0_CG10280 and ATTul_0_1G12090 and ATTul_0_1G17210 and ATTul_0_1G37170 and ATTul_0_1G38110 and ATTul_0_1G51040 and ATTul_0_2G20230 and ATTul_0_2G45570 and ATTul_0_3G25220 and ATTul_0_4G20280 and ATTul_0_5G62220 and AtCg00510 and AtCg00630 and AtCg01060 | -
Mehler reaction, oxygen reduction from PSI | O2, oxygen + Reduced ferredoxin + 0.00905254 prot_G00078 + 0.0144818 prot_G00204 + 0.0133527 prot_G00294 + 0.00779213 prot_G00305 + 0.0101651 prot_G00310 + 0.00900086 prot_G00524 + 0.0110078 prot_G00610 + 0.00904034 prot_G00884 + 0.0137037 prot_G01108 + 0.0110085 prot_G01206 + 0.0496691 prot_G01569 + 0.0500043 prot_G01575 + 0.00296727 prot_P56768 + 0.00359532 prot_P56769 + 0.00648722 prot_P62090 → Oxidized ferredoxin + Superoxide | chloroplast | 1.97.1.12 | ATTul_0_CG10200 and ATTul_0_CG10290 and ATTul_0_1G12090 and ATTul_0_1G17210 and ATTul_0_1G37170 and ATTul_0_1G38110 and ATTul_0_1G51040 and ATTul_0_2G20230 and ATTul_0_2G45570 and ATTul_0_3G25220 and ATTul_0_4G20280 and ATTul_0_5G62220 and AtCg00510 and AtCg00630 and AtCg01060 | -
photosystem I | Oxidized ferredoxin + Photon + Reduced plastocyanin + 0.00905254 prot_G00078 + 0.0144818 prot_G00204 + 0.0133527 prot_G00294 + 0.00779213 prot_G00305 + 0.0101651 prot_G00310 + 0.00900086 prot_G00524 + 0.0110078 prot_G00610 + 0.00904034 prot_G00884 + 0.0137037 prot_G01108 + 0.0110085 prot_G01206 + 0.0496691 prot_G01569 + 0.0500043 prot_G01575 + 0.00296727 prot_P56768 + 0.00359532 prot_P56769 + 0.00648722 prot_P62090 → Reduced ferredoxin + Oxidized plastocyanin | chloroplast | 1.97.1.12 | ATTul_0_CG10200 and ATTul_0_CG10290 and ATTul_0_1G12090 and ATTul_0_1G17210 and ATTul_0_1G37170 and ATTul_0_1G38110 and ATTul_0_1G51040 and ATTul_0_2G20230 and ATTul_0_2G45570 and ATTul_0_3G25220 and ATTul_0_4G20280 and ATTul_0_5G62220 and AtCg00510 and AtCg00630 and AtCg01060 | -
Mehler reaction, oxygen reduction from PSI | O2, oxygen + Reduced ferredoxin + 0.00905254 prot_G00078 + 0.0144818 prot_G00204 + 0.0133527 prot_G00294 + 0.00779213 prot_G00305 + 0.0101651 prot_G00310 + 0.00900086 prot_G00524 + 0.0110078 prot_G00610 + 0.00904034 prot_G00884 + 0.0137037 prot_G01108 + 0.0110085 prot_G01206 + 0.0496691 prot_G01569 + 0.0500043 prot_G01664 + 0.00296727 prot_P56768 + 0.00359532 prot_P56769 + 0.00648722 prot_P62090 → Oxidized ferredoxin + Superoxide | chloroplast | 1.97.1.12 | ATTul_0_CG10200 and ATTul_0_CG10210 and ATTul_0_1G12090 and ATTul_0_1G17210 and ATTul_0_1G37170 and ATTul_0_1G38110 and ATTul_0_1G51040 and ATTul_0_2G20230 and ATTul_0_2G45570 and ATTul_0_3G25220 and ATTul_0_4G20280 and ATTul_0_5G62220 and AtCg00510 and AtCg00630 and AtCg01060 | -
photosystem I | Oxidized ferredoxin + Photon + Reduced plastocyanin + 0.00905254 prot_G00078 + 0.0144818 prot_G00204 + 0.0133527 prot_G00294 + 0.00779213 prot_G00305 + 0.0101651 prot_G00310 + 0.00900086 prot_G00524 + 0.0110078 prot_G00610 + 0.00904034 prot_G00884 + 0.0137037 prot_G01108 + 0.0110085 prot_G01206 + 0.0496691 prot_G01569 + 0.0500043 prot_G01664 + 0.00296727 prot_P56768 + 0.00359532 prot_P56769 + 0.00648722 prot_P62090 → Reduced ferredoxin + Oxidized plastocyanin | chloroplast | 1.97.1.12 | ATTul_0_CG10200 and ATTul_0_CG10210 and ATTul_0_1G12090 and ATTul_0_1G17210 and ATTul_0_1G37170 and ATTul_0_1G38110 and ATTul_0_1G51040 and ATTul_0_2G20230 and ATTul_0_2G45570 and ATTul_0_3G25220 and ATTul_0_4G20280 and ATTul_0_5G62220 and AtCg00510 and AtCg00630 and AtCg01060 | -
Mehler reaction, oxygen reduction from PSI | O2, oxygen + Reduced ferredoxin + 0.00908125 prot_G00066 + 0.00905254 prot_G00078 + 0.0144818 prot_G00204 + 0.0133527 prot_G00294 + 0.00779213 prot_G00305 + 0.0101651 prot_G00310 + 0.00900086 prot_G00524 + 0.0110078 prot_G00610 + 0.0137037 prot_G01108 + 0.0110085 prot_G01206 + 0.0496691 prot_G01584 + 0.0500043 prot_G01661 + 0.00296727 prot_P56768 + 0.00359532 prot_P56769 + 0.00648722 prot_P62090 → Oxidized ferredoxin + Superoxide | chloroplast | 1.97.1.12 | ATTul_0_CG10380 and ATTul_0_CG10390 and ATTul_0_1G12090 and ATTul_0_1G17210 and ATTul_0_1G37170 and ATTul_0_1G38110 and ATTul_0_1G47880 and ATTul_0_1G51040 and ATTul_0_2G20230 and ATTul_0_2G45570 and ATTul_0_4G20280 and ATTul_0_5G62220 and AtCg00510 and AtCg00630 and AtCg01060 | -
photosystem I | Oxidized ferredoxin + Photon + Reduced plastocyanin + 0.00908125 prot_G00066 + 0.00905254 prot_G00078 + 0.0144818 prot_G00204 + 0.0133527 prot_G00294 + 0.00779213 prot_G00305 + 0.0101651 prot_G00310 + 0.00900086 prot_G00524 + 0.0110078 prot_G00610 + 0.0137037 prot_G01108 + 0.0110085 prot_G01206 + 0.0496691 prot_G01584 + 0.0500043 prot_G01661 + 0.00296727 prot_P56768 + 0.00359532 prot_P56769 + 0.00648722 prot_P62090 → Reduced ferredoxin + Oxidized plastocyanin | chloroplast | 1.97.1.12 | ATTul_0_CG10380 and ATTul_0_CG10390 and ATTul_0_1G12090 and ATTul_0_1G17210 and ATTul_0_1G37170 and ATTul_0_1G38110 and ATTul_0_1G47880 and ATTul_0_1G51040 and ATTul_0_2G20230 and ATTul_0_2G45570 and ATTul_0_4G20280 and ATTul_0_5G62220 and AtCg00510 and AtCg00630 and AtCg01060 | -
Mehler reaction, oxygen reduction from PSI | O2, oxygen + Reduced ferredoxin + 0.00908125 prot_G00066 + 0.00905254 prot_G00078 + 0.0144818 prot_G00204 + 0.0133527 prot_G00294 + 0.00779213 prot_G00305 + 0.0101651 prot_G00310 + 0.00900086 prot_G00524 + 0.0110078 prot_G00610 + 0.0137037 prot_G01108 + 0.0110085 prot_G01206 + 0.0500043 prot_G01575 + 0.0496691 prot_G01584 + 0.00296727 prot_P56768 + 0.00359532 prot_P56769 + 0.00648722 prot_P62090 → Oxidized ferredoxin + Superoxide | chloroplast | 1.97.1.12 | ATTul_0_CG10290 and ATTul_0_CG10380 and ATTul_0_1G12090 and ATTul_0_1G17210 and ATTul_0_1G37170 and ATTul_0_1G38110 and ATTul_0_1G47880 and ATTul_0_1G51040 and ATTul_0_2G20230 and ATTul_0_2G45570 and ATTul_0_4G20280 and ATTul_0_5G62220 and AtCg00510 and AtCg00630 and AtCg01060 | -
photosystem I | Oxidized ferredoxin + Photon + Reduced plastocyanin + 0.00908125 prot_G00066 + 0.00905254 prot_G00078 + 0.0144818 prot_G00204 + 0.0133527 prot_G00294 + 0.00779213 prot_G00305 + 0.0101651 prot_G00310 + 0.00900086 prot_G00524 + 0.0110078 prot_G00610 + 0.0137037 prot_G01108 + 0.0110085 prot_G01206 + 0.0500043 prot_G01575 + 0.0496691 prot_G01584 + 0.00296727 prot_P56768 + 0.00359532 prot_P56769 + 0.00648722 prot_P62090 → Reduced ferredoxin + Oxidized plastocyanin | chloroplast | 1.97.1.12 | ATTul_0_CG10290 and ATTul_0_CG10380 and ATTul_0_1G12090 and ATTul_0_1G17210 and ATTul_0_1G37170 and ATTul_0_1G38110 and ATTul_0_1G47880 and ATTul_0_1G51040 and ATTul_0_2G20230 and ATTul_0_2G45570 and ATTul_0_4G20280 and ATTul_0_5G62220 and AtCg00510 and AtCg00630 and AtCg01060 | -
Mehler reaction, oxygen reduction from PSI | O2, oxygen + Reduced ferredoxin + 0.00908125 prot_G00066 + 0.00905254 prot_G00078 + 0.0144818 prot_G00204 + 0.0133527 prot_G00294 + 0.00779213 prot_G00305 + 0.0101651 prot_G00310 + 0.00900086 prot_G00524 + 0.0110078 prot_G00610 + 0.0137037 prot_G01108 + 0.0110085 prot_G01206 + 0.0490568 prot_G01651 + 0.0500043 prot_G01661 + 0.00296727 prot_P56768 + 0.00359532 prot_P56769 + 0.00648722 prot_P62090 → Oxidized ferredoxin + Superoxide | chloroplast | 1.97.1.12 | ATTul_0_CG10280 and ATTul_0_CG10390 and ATTul_0_1G12090 and ATTul_0_1G17210 and ATTul_0_1G37170 and ATTul_0_1G38110 and ATTul_0_1G47880 and ATTul_0_1G51040 and ATTul_0_2G20230 and ATTul_0_2G45570 and ATTul_0_4G20280 and ATTul_0_5G62220 and AtCg00510 and AtCg00630 and AtCg01060 | -
photosystem I | Oxidized ferredoxin + Photon + Reduced plastocyanin + 0.00908125 prot_G00066 + 0.00905254 prot_G00078 + 0.0144818 prot_G00204 + 0.0133527 prot_G00294 + 0.00779213 prot_G00305 + 0.0101651 prot_G00310 + 0.00900086 prot_G00524 + 0.0110078 prot_G00610 + 0.0137037 prot_G01108 + 0.0110085 prot_G01206 + 0.0490568 prot_G01651 + 0.0500043 prot_G01661 + 0.00296727 prot_P56768 + 0.00359532 prot_P56769 + 0.00648722 prot_P62090 → Reduced ferredoxin + Oxidized plastocyanin | chloroplast | 1.97.1.12 | ATTul_0_CG10280 and ATTul_0_CG10390 and ATTul_0_1G12090 and ATTul_0_1G17210 and ATTul_0_1G37170 and ATTul_0_1G38110 and ATTul_0_1G47880 and ATTul_0_1G51040 and ATTul_0_2G20230 and ATTul_0_2G45570 and ATTul_0_4G20280 and ATTul_0_5G62220 and AtCg00510 and AtCg00630 and AtCg01060 | -
Mehler reaction, oxygen reduction from PSI | O2, oxygen + Reduced ferredoxin + 0.00908125 prot_G00066 + 0.00905254 prot_G00078 + 0.0144818 prot_G00204 + 0.0133527 prot_G00294 + 0.00779213 prot_G00305 + 0.0101651 prot_G00310 + 0.00900086 prot_G00524 + 0.0110078 prot_G00610 + 0.0137037 prot_G01108 + 0.0110085 prot_G01206 + 0.0496691 prot_G01584 + 0.0500043 prot_G01664 + 0.00296727 prot_P56768 + 0.00359532 prot_P56769 + 0.00648722 prot_P62090 → Oxidized ferredoxin + Superoxide | chloroplast | 1.97.1.12 | ATTul_0_CG10210 and ATTul_0_CG10380 and ATTul_0_1G12090 and ATTul_0_1G17210 and ATTul_0_1G37170 and ATTul_0_1G38110 and ATTul_0_1G47880 and ATTul_0_1G51040 and ATTul_0_2G20230 and ATTul_0_2G45570 and ATTul_0_4G20280 and ATTul_0_5G62220 and AtCg00510 and AtCg00630 and AtCg01060 | -
photosystem I | Oxidized ferredoxin + Photon + Reduced plastocyanin + 0.00908125 prot_G00066 + 0.00905254 prot_G00078 + 0.0144818 prot_G00204 + 0.0133527 prot_G00294 + 0.00779213 prot_G00305 + 0.0101651 prot_G00310 + 0.00900086 prot_G00524 + 0.0110078 prot_G00610 + 0.0137037 prot_G01108 + 0.0110085 prot_G01206 + 0.0496691 prot_G01584 + 0.0500043 prot_G01664 + 0.00296727 prot_P56768 + 0.00359532 prot_P56769 + 0.00648722 prot_P62090 → Reduced ferredoxin + Oxidized plastocyanin | chloroplast | 1.97.1.12 | ATTul_0_CG10210 and ATTul_0_CG10380 and ATTul_0_1G12090 and ATTul_0_1G17210 and ATTul_0_1G37170 and ATTul_0_1G38110 and ATTul_0_1G47880 and ATTul_0_1G51040 and ATTul_0_2G20230 and ATTul_0_2G45570 and ATTul_0_4G20280 and ATTul_0_5G62220 and AtCg00510 and AtCg00630 and AtCg01060 | -
Mehler reaction, oxygen reduction from PSI | O2, oxygen + Reduced ferredoxin + 0.00908125 prot_G00066 + 0.00905254 prot_G00078 + 0.0144818 prot_G00204 + 0.0133527 prot_G00294 + 0.00779213 prot_G00305 + 0.0101651 prot_G00310 + 0.00900086 prot_G00524 + 0.0110078 prot_G00610 + 0.0137037 prot_G01108 + 0.0110085 prot_G01206 + 0.0496691 prot_G01569 + 0.0500043 prot_G01661 + 0.00296727 prot_P56768 + 0.00359532 prot_P56769 + 0.00648722 prot_P62090 → Oxidized ferredoxin + Superoxide | chloroplast | 1.97.1.12 | ATTul_0_CG10200 and ATTul_0_CG10390 and ATTul_0_1G12090 and ATTul_0_1G17210 and ATTul_0_1G37170 and ATTul_0_1G38110 and ATTul_0_1G47880 and ATTul_0_1G51040 and ATTul_0_2G20230 and ATTul_0_2G45570 and ATTul_0_4G20280 and ATTul_0_5G62220 and AtCg00510 and AtCg00630 and AtCg01060 | -
photosystem I | Oxidized ferredoxin + Photon + Reduced plastocyanin + 0.00908125 prot_G00066 + 0.00905254 prot_G00078 + 0.0144818 prot_G00204 + 0.0133527 prot_G00294 + 0.00779213 prot_G00305 + 0.0101651 prot_G00310 + 0.00900086 prot_G00524 + 0.0110078 prot_G00610 + 0.0137037 prot_G01108 + 0.0110085 prot_G01206 + 0.0496691 prot_G01569 + 0.0500043 prot_G01661 + 0.00296727 prot_P56768 + 0.00359532 prot_P56769 + 0.00648722 prot_P62090 → Reduced ferredoxin + Oxidized plastocyanin | chloroplast | 1.97.1.12 | ATTul_0_CG10200 and ATTul_0_CG10390 and ATTul_0_1G12090 and ATTul_0_1G17210 and ATTul_0_1G37170 and ATTul_0_1G38110 and ATTul_0_1G47880 and ATTul_0_1G51040 and ATTul_0_2G20230 and ATTul_0_2G45570 and ATTul_0_4G20280 and ATTul_0_5G62220 and AtCg00510 and AtCg00630 and AtCg01060 | -
Mehler reaction, oxygen reduction from PSI | O2, oxygen + Reduced ferredoxin + 0.00908125 prot_G00066 + 0.00905254 prot_G00078 + 0.0144818 prot_G00204 + 0.0133527 prot_G00294 + 0.00779213 prot_G00305 + 0.0101651 prot_G00310 + 0.00900086 prot_G00524 + 0.0110078 prot_G00610 + 0.0137037 prot_G01108 + 0.0110085 prot_G01206 + 0.0500043 prot_G01575 + 0.0490568 prot_G01651 + 0.00296727 prot_P56768 + 0.00359532 prot_P56769 + 0.00648722 prot_P62090 → Oxidized ferredoxin + Superoxide | chloroplast | 1.97.1.12 | ATTul_0_CG10280 and ATTul_0_CG10290 and ATTul_0_1G12090 and ATTul_0_1G17210 and ATTul_0_1G37170 and ATTul_0_1G38110 and ATTul_0_1G47880 and ATTul_0_1G51040 and ATTul_0_2G20230 and ATTul_0_2G45570 and ATTul_0_4G20280 and ATTul_0_5G62220 and AtCg00510 and AtCg00630 and AtCg01060 | -
photosystem I | Oxidized ferredoxin + Photon + Reduced plastocyanin + 0.00908125 prot_G00066 + 0.00905254 prot_G00078 + 0.0144818 prot_G00204 + 0.0133527 prot_G00294 + 0.00779213 prot_G00305 + 0.0101651 prot_G00310 + 0.00900086 prot_G00524 + 0.0110078 prot_G00610 + 0.0137037 prot_G01108 + 0.0110085 prot_G01206 + 0.0500043 prot_G01575 + 0.0490568 prot_G01651 + 0.00296727 prot_P56768 + 0.00359532 prot_P56769 + 0.00648722 prot_P62090 → Reduced ferredoxin + Oxidized plastocyanin | chloroplast | 1.97.1.12 | ATTul_0_CG10280 and ATTul_0_CG10290 and ATTul_0_1G12090 and ATTul_0_1G17210 and ATTul_0_1G37170 and ATTul_0_1G38110 and ATTul_0_1G47880 and ATTul_0_1G51040 and ATTul_0_2G20230 and ATTul_0_2G45570 and ATTul_0_4G20280 and ATTul_0_5G62220 and AtCg00510 and AtCg00630 and AtCg01060 | -
Mehler reaction, oxygen reduction from PSI | O2, oxygen + Reduced ferredoxin + 0.00908125 prot_G00066 + 0.00905254 prot_G00078 + 0.0144818 prot_G00204 + 0.0133527 prot_G00294 + 0.00779213 prot_G00305 + 0.0101651 prot_G00310 + 0.00900086 prot_G00524 + 0.0110078 prot_G00610 + 0.0137037 prot_G01108 + 0.0110085 prot_G01206 + 0.0490568 prot_G01651 + 0.0500043 prot_G01664 + 0.00296727 prot_P56768 + 0.00359532 prot_P56769 + 0.00648722 prot_P62090 → Oxidized ferredoxin + Superoxide | chloroplast | 1.97.1.12 | ATTul_0_CG10210 and ATTul_0_CG10280 and ATTul_0_1G12090 and ATTul_0_1G17210 and ATTul_0_1G37170 and ATTul_0_1G38110 and ATTul_0_1G47880 and ATTul_0_1G51040 and ATTul_0_2G20230 and ATTul_0_2G45570 and ATTul_0_4G20280 and ATTul_0_5G62220 and AtCg00510 and AtCg00630 and AtCg01060 | -
photosystem I | Oxidized ferredoxin + Photon + Reduced plastocyanin + 0.00908125 prot_G00066 + 0.00905254 prot_G00078 + 0.0144818 prot_G00204 + 0.0133527 prot_G00294 + 0.00779213 prot_G00305 + 0.0101651 prot_G00310 + 0.00900086 prot_G00524 + 0.0110078 prot_G00610 + 0.0137037 prot_G01108 + 0.0110085 prot_G01206 + 0.0490568 prot_G01651 + 0.0500043 prot_G01664 + 0.00296727 prot_P56768 + 0.00359532 prot_P56769 + 0.00648722 prot_P62090 → Reduced ferredoxin + Oxidized plastocyanin | chloroplast | 1.97.1.12 | ATTul_0_CG10210 and ATTul_0_CG10280 and ATTul_0_1G12090 and ATTul_0_1G17210 and ATTul_0_1G37170 and ATTul_0_1G38110 and ATTul_0_1G47880 and ATTul_0_1G51040 and ATTul_0_2G20230 and ATTul_0_2G45570 and ATTul_0_4G20280 and ATTul_0_5G62220 and AtCg00510 and AtCg00630 and AtCg01060 | -
Mehler reaction, oxygen reduction from PSI | O2, oxygen + Reduced ferredoxin + 0.00905254 prot_G00078 + 0.0144818 prot_G00204 + 0.00779213 prot_G00305 + 0.0101651 prot_G00310 + 0.0110078 prot_G00610 + 0.00904034 prot_G00884 + 0.00888745 prot_G00994 + 0.01352 prot_G01106 + 0.0137037 prot_G01108 + 0.0110085 prot_G01206 + 0.0496691 prot_G01569 + 0.0500043 prot_G01575 + 0.00296727 prot_P56768 + 0.00359532 prot_P56769 + 0.00648722 prot_P62090 → Oxidized ferredoxin + Superoxide | chloroplast | 1.97.1.12 | ATTul_0_CG10200 and ATTul_0_CG10290 and ATTul_0_1G17210 and ATTul_0_1G37170 and ATTul_0_1G38110 and ATTul_0_1G51040 and ATTul_0_2G45570 and ATTul_0_3G25220 and ATTul_0_4G13170 and ATTul_0_4G20280 and ATTul_0_4G36330 and ATTul_0_5G62220 and AtCg00510 and AtCg00630 and AtCg01060 | -
photosystem I | Oxidized ferredoxin + Photon + Reduced plastocyanin + 0.00905254 prot_G00078 + 0.0144818 prot_G00204 + 0.00779213 prot_G00305 + 0.0101651 prot_G00310 + 0.0110078 prot_G00610 + 0.00904034 prot_G00884 + 0.00888745 prot_G00994 + 0.01352 prot_G01106 + 0.0137037 prot_G01108 + 0.0110085 prot_G01206 + 0.0496691 prot_G01569 + 0.0500043 prot_G01575 + 0.00296727 prot_P56768 + 0.00359532 prot_P56769 + 0.00648722 prot_P62090 → Reduced ferredoxin + Oxidized plastocyanin | chloroplast | 1.97.1.12 | ATTul_0_CG10200 and ATTul_0_CG10290 and ATTul_0_1G17210 and ATTul_0_1G37170 and ATTul_0_1G38110 and ATTul_0_1G51040 and ATTul_0_2G45570 and ATTul_0_3G25220 and ATTul_0_4G13170 and ATTul_0_4G20280 and ATTul_0_4G36330 and ATTul_0_5G62220 and AtCg00510 and AtCg00630 and AtCg01060 | -
Mehler reaction, oxygen reduction from PSI | O2, oxygen + Reduced ferredoxin + 0.00908125 prot_G00066 + 0.00905254 prot_G00078 + 0.0144818 prot_G00204 + 0.0133527 prot_G00294 + 0.00779213 prot_G00305 + 0.0101651 prot_G00310 + 0.00900086 prot_G00524 + 0.0110078 prot_G00610 + 0.0137037 prot_G01108 + 0.0110085 prot_G01206 + 0.0496691 prot_G01569 + 0.0500043 prot_G01575 + 0.00296727 prot_P56768 + 0.00359532 prot_P56769 + 0.00648722 prot_P62090 → Oxidized ferredoxin + Superoxide | chloroplast | 1.97.1.12 | ATTul_0_CG10200 and ATTul_0_CG10290 and ATTul_0_1G12090 and ATTul_0_1G17210 and ATTul_0_1G37170 and ATTul_0_1G38110 and ATTul_0_1G47880 and ATTul_0_1G51040 and ATTul_0_2G20230 and ATTul_0_2G45570 and ATTul_0_4G20280 and ATTul_0_5G62220 and AtCg00510 and AtCg00630 and AtCg01060 | -
photosystem I | Oxidized ferredoxin + Photon + Reduced plastocyanin + 0.00908125 prot_G00066 + 0.00905254 prot_G00078 + 0.0144818 prot_G00204 + 0.0133527 prot_G00294 + 0.00779213 prot_G00305 + 0.0101651 prot_G00310 + 0.00900086 prot_G00524 + 0.0110078 prot_G00610 + 0.0137037 prot_G01108 + 0.0110085 prot_G01206 + 0.0496691 prot_G01569 + 0.0500043 prot_G01575 + 0.00296727 prot_P56768 + 0.00359532 prot_P56769 + 0.00648722 prot_P62090 → Reduced ferredoxin + Oxidized plastocyanin | chloroplast | 1.97.1.12 | ATTul_0_CG10200 and ATTul_0_CG10290 and ATTul_0_1G12090 and ATTul_0_1G17210 and ATTul_0_1G37170 and ATTul_0_1G38110 and ATTul_0_1G47880 and ATTul_0_1G51040 and ATTul_0_2G20230 and ATTul_0_2G45570 and ATTul_0_4G20280 and ATTul_0_5G62220 and AtCg00510 and AtCg00630 and AtCg01060 | -
Mehler reaction, oxygen reduction from PSI | O2, oxygen + Reduced ferredoxin + 0.00908125 prot_G00066 + 0.00905254 prot_G00078 + 0.0144818 prot_G00204 + 0.0133527 prot_G00294 + 0.00779213 prot_G00305 + 0.0101651 prot_G00310 + 0.00900086 prot_G00524 + 0.0110078 prot_G00610 + 0.0137037 prot_G01108 + 0.0110085 prot_G01206 + 0.0496691 prot_G01569 + 0.0500043 prot_G01664 + 0.00296727 prot_P56768 + 0.00359532 prot_P56769 + 0.00648722 prot_P62090 → Oxidized ferredoxin + Superoxide | chloroplast | 1.97.1.12 | ATTul_0_CG10200 and ATTul_0_CG10210 and ATTul_0_1G12090 and ATTul_0_1G17210 and ATTul_0_1G37170 and ATTul_0_1G38110 and ATTul_0_1G47880 and ATTul_0_1G51040 and ATTul_0_2G20230 and ATTul_0_2G45570 and ATTul_0_4G20280 and ATTul_0_5G62220 and AtCg00510 and AtCg00630 and AtCg01060 | -
photosystem I | Oxidized ferredoxin + Photon + Reduced plastocyanin + 0.00908125 prot_G00066 + 0.00905254 prot_G00078 + 0.0144818 prot_G00204 + 0.0133527 prot_G00294 + 0.00779213 prot_G00305 + 0.0101651 prot_G00310 + 0.00900086 prot_G00524 + 0.0110078 prot_G00610 + 0.0137037 prot_G01108 + 0.0110085 prot_G01206 + 0.0496691 prot_G01569 + 0.0500043 prot_G01664 + 0.00296727 prot_P56768 + 0.00359532 prot_P56769 + 0.00648722 prot_P62090 → Reduced ferredoxin + Oxidized plastocyanin | chloroplast | 1.97.1.12 | ATTul_0_CG10200 and ATTul_0_CG10210 and ATTul_0_1G12090 and ATTul_0_1G17210 and ATTul_0_1G37170 and ATTul_0_1G38110 and ATTul_0_1G47880 and ATTul_0_1G51040 and ATTul_0_2G20230 and ATTul_0_2G45570 and ATTul_0_4G20280 and ATTul_0_5G62220 and AtCg00510 and AtCg00630 and AtCg01060 | -
Mehler reaction, oxygen reduction from PSI | O2, oxygen + Reduced ferredoxin + 0.00905254 prot_G00078 + 0.0144818 prot_G00204 + 0.00779213 prot_G00305 + 0.0101651 prot_G00310 + 0.0110078 prot_G00610 + 0.00904034 prot_G00884 + 0.00888745 prot_G00994 + 0.01352 prot_G01106 + 0.0137037 prot_G01108 + 0.0110085 prot_G01206 + 0.0496691 prot_G01584 + 0.0500043 prot_G01661 + 0.00296727 prot_P56768 + 0.00359532 prot_P56769 + 0.00648722 prot_P62090 → Oxidized ferredoxin + Superoxide | chloroplast | 1.97.1.12 | ATTul_0_CG10380 and ATTul_0_CG10390 and ATTul_0_1G17210 and ATTul_0_1G37170 and ATTul_0_1G38110 and ATTul_0_1G51040 and ATTul_0_2G45570 and ATTul_0_3G25220 and ATTul_0_4G13170 and ATTul_0_4G20280 and ATTul_0_4G36330 and ATTul_0_5G62220 and AtCg00510 and AtCg00630 and AtCg01060 | -
photosystem I | Oxidized ferredoxin + Photon + Reduced plastocyanin + 0.00905254 prot_G00078 + 0.0144818 prot_G00204 + 0.00779213 prot_G00305 + 0.0101651 prot_G00310 + 0.0110078 prot_G00610 + 0.00904034 prot_G00884 + 0.00888745 prot_G00994 + 0.01352 prot_G01106 + 0.0137037 prot_G01108 + 0.0110085 prot_G01206 + 0.0496691 prot_G01584 + 0.0500043 prot_G01661 + 0.00296727 prot_P56768 + 0.00359532 prot_P56769 + 0.00648722 prot_P62090 → Reduced ferredoxin + Oxidized plastocyanin | chloroplast | 1.97.1.12 | ATTul_0_CG10380 and ATTul_0_CG10390 and ATTul_0_1G17210 and ATTul_0_1G37170 and ATTul_0_1G38110 and ATTul_0_1G51040 and ATTul_0_2G45570 and ATTul_0_3G25220 and ATTul_0_4G13170 and ATTul_0_4G20280 and ATTul_0_4G36330 and ATTul_0_5G62220 and AtCg00510 and AtCg00630 and AtCg01060 | -
Mehler reaction, oxygen reduction from PSI | O2, oxygen + Reduced ferredoxin + 0.00905254 prot_G00078 + 0.0144818 prot_G00204 + 0.00779213 prot_G00305 + 0.0101651 prot_G00310 + 0.0110078 prot_G00610 + 0.00904034 prot_G00884 + 0.00888745 prot_G00994 + 0.01352 prot_G01106 + 0.0137037 prot_G01108 + 0.0110085 prot_G01206 + 0.0496691 prot_G01569 + 0.0500043 prot_G01664 + 0.00296727 prot_P56768 + 0.00359532 prot_P56769 + 0.00648722 prot_P62090 → Oxidized ferredoxin + Superoxide | chloroplast | 1.97.1.12 | ATTul_0_CG10200 and ATTul_0_CG10210 and ATTul_0_1G17210 and ATTul_0_1G37170 and ATTul_0_1G38110 and ATTul_0_1G51040 and ATTul_0_2G45570 and ATTul_0_3G25220 and ATTul_0_4G13170 and ATTul_0_4G20280 and ATTul_0_4G36330 and ATTul_0_5G62220 and AtCg00510 and AtCg00630 and AtCg01060 | -

Subsystem: Water-water cycle